AGORA2 Escherichia coli O157 H7 str 1125: Fructose and mannose metabolism
Organism: Escherichia coli O157 H7 str 1125
19 reactions and 23 genes.

reaction | equation | compartment | EC | gene rule | PMID
FBA2: D-Fructose 1-Phosphate D-Glyceraldehyde-3-Phosphate-Lyase | D-Fructose 1-phosphate <-> Dihydroxyacetone phosphate + D-Glyceraldehyde | cytosol | 4.1.2.13 | ECF_RS32925 or ECF_RS13325 | -
FCLPA: L-fuculose 1-phosphate aldolase | L-Fuculose 1-phosphate <-> Dihydroxyacetone phosphate + (S)-lactaldehyde | cytosol | 4.1.2.17 | ECF_RS13940 | -
RMPA: Rhamnulose-1-phosphate aldolase | L-Rhamnulose 1-phosphate <-> Dihydroxyacetone phosphate + (S)-lactaldehyde | cytosol | 4.1.2.19 | ECF_RS12705 | -
FCI: L-fucose isomerase | L-fucose <-> L-fuculose | cytosol | 5.3.1.25 | ECF_RS13930 | -
FCLK: L-fuculokinase | ATP + L-fuculose -> ADP + L-Fuculose 1-phosphate + H+ | cytosol | 2.7.1.51 | ECF_RS13925 | -
HEX4: Hexokinase (D-Mannose:ATP) | ATP + D-Mannose -> ADP + H+ + D-Mannose 6-phosphate | cytosol | 2.7.1.1, 2.7.1.7 | - | -
MAN6PI: Mannose-6-Phosphate Isomerase | D-Mannose 6-phosphate <-> D-Fructose 6-phosphate | cytosol | 5.3.1.8 | ECF_RS23825 or ECF_RS16335 or ECF_RS23915 | -
M1PD: mannitol-1-phosphate 5-dehydrogenase | D-Mannitol 1-phosphate + NAD+ <-> D-Fructose 6-phosphate + H+ + NADH | cytosol | 1.1.1.17 | ECF_RS06475 | -
SBTPD: sorbitol-6-phosphate dehydrogenase | NAD+ + D-Sorbitol 6-phosphate <-> D-Fructose 6-phosphate + H+ + NADH | cytosol | 1.1.1.140 | ECF_RS14375 or ECF_RS08430 | -
PMANM: Phosphomannomutase | D-Mannose 1-phosphate <-> D-Mannose 6-phosphate | cytosol | 5.4.2.8 | ECF_RS23820 or ECF_RS23910 | -
MAN1PT2: Mannose-1-Phosphate Guanylyltransferase (GDP) | GDP + H+ + D-Mannose 1-phosphate -> GDP-alpha-D-mannose(2-) + phosphate | cytosol | 2.7.7.22 | ECF_RS23825 or ECF_RS23915 | -
GMAND: GDP-D-Mannose Dehydratase | GDP-alpha-D-mannose(2-) -> GDP-4-dehydro-6-deoxy-alpha-D-mannose(2-) + H2O | cytosol | 4.2.1.47 | ECF_RS23935 or ECF_RS23840 | -
GFUCS: GDP-L-Fucose Synthase | GDP-4-dehydro-6-deoxy-alpha-D-mannose(2-) + H+ + NADPH -> GDP-L-fucose(2-) + NADP+ | cytosol | 1.1.1.271 | ECF_RS23835 or ECF_RS23930 | -
MANA4: Alpha-galactosidase (EC 3.2.1.22) | H2O + mannotriose (beta-1,4) <-> D-Galactose + Melibiose | cytosol | 3.2.1.22 | ECF_RS11600 | -
RMI: L-rhamnose isomerase | L-Rhamnose <-> L-Rhamnulose | cytosol | 5.3.1.14 | ECF_RS12700 | -
RMK: rhamnulokinase | ATP + L-Rhamnulose -> ADP + H+ + L-Rhamnulose 1-phosphate | cytosol | 2.7.1.5 | ECF_RS12695 | -
SRBL1PR: L-sorbose 1-phosphate reductase | NADPH + L-Sorbose 1-phosphate <-> NADP+ + D-Sorbitol 6-phosphate | cytosol | 1.1.1.- | ECF_RS08405 | -
XYLI2: xylose isomerase | D-glucose <-> D-Fructose | cytosol | 5.3.1.5 | ECF_RS06345 | -
HEX7: Hexokinase (D-Fructose:ATP) | ATP + D-Fructose -> ADP + D-Fructose 6-phosphate + H+ | cytosol | 2.7.1.1, 2.7.1.4 | - | -